AGORA2 Staphylococcus pasteuri SP1: Thiamine metabolism
Organism: Staphylococcus pasteuri SP1
10 reactions and 15 genes.

1. Glycine oxidase (GLYO), EC 1.4.3.19
   Glycine + O2 -> Hydrogen peroxide + Iminoglycine  (cytosol)
   Genes: g.208650.CDS.1034

2. GLYO1 (GLYO1i)
   Glycine + H2O + O2 -> glyoxylate + Hydrogen peroxide + Ammonium  (cytosol)
   Genes: g.208650.CDS.1034

3. thiazole phosphate synthesis (THZPSN)
   ATP + L-cysteine + 1-deoxy-D-xylulose 5-phosphate + L-tyrosine -> 4-Hydroxy-benzyl alcohol + 4-Methyl-5-(2-phosphoethyl)-thiazole + L-alanine + AMP + CO2 + H2O + H+ + Diphosphate  (cytosol)
   Genes: g.208650.CDS.387 and g.208650.CDS.981 and g.208650.CDS.1911 and unknown gene and g.208650.CDS.1749 and (g.208650.CDS.674 or g.208650.CDS.72)

4. thiamine-phosphate diphosphorylase (TMPPP), EC 2.5.1.3
   2-Methyl-4-amino-5-hydroxymethylpyrimidine diphosphate + 4-Methyl-5-(2-phosphoethyl)-thiazole + H+ -> Diphosphate + Thiamin monophosphate  (cytosol)
   Genes: g.208650.CDS.1 or g.208650.CDS.1423

5. thiamine-phosphate kinase (TMPK), EC 2.7.4.16
   ATP + Thiamin monophosphate -> ADP + Thiamine diphosphate  (cytosol)
   Genes: g.208650.CDS.1339

6. Thiamin Pyrophosphokinase (Ec 2.7.6.2) (TMDPK)
   ATP + Thiamin -> AMP + H+ + Thiamine diphosphate  (cytosol)
   Genes: g.208650.CDS.2220

7. thiaminase (TMN), EC 3.5.99.2
   H2O + Thiamin -> 4-Amino-5-hydroxymethyl-2-methylpyrimidine + 4-Methyl-5-(2-hydroxyethyl)-thiazole + H+  (cytosol)
   Genes: g.208650.CDS.1799

8. hydroxymethylpyrimidine kinase (ATP) (HMPK1), EC 2.7.1.49
   4-Amino-5-hydroxymethyl-2-methylpyrimidine + ATP -> 4-Amino-2-methyl-5-phosphomethylpyrimidine + ADP + H+  (cytosol)
   Genes: g.208650.CDS.213 or g.208650.CDS.1002

9. phosphomethylpyrimidine kinase (PMPK), EC 2.7.4.7
   4-Amino-2-methyl-5-phosphomethylpyrimidine + ATP -> 2-Methyl-4-amino-5-hydroxymethylpyrimidine diphosphate + ADP  (cytosol)
   Genes: g.208650.CDS.213 or g.208650.CDS.1002

10. hydroxyethylthiazole kinase (HETZK), EC 2.7.1.50
   4-Methyl-5-(2-hydroxyethyl)-thiazole + ATP -> 4-Methyl-5-(2-phosphoethyl)-thiazole + ADP + H+  (cytosol)
   Genes: g.208650.CDS.130

Genes: g.208650.CDS.1034, g.208650.CDS.130, g.208650.CDS.213, g.208650.CDS.1002, g.208650.CDS.387, g.208650.CDS.981, g.208650.CDS.1911, g.208650.CDS.1749, g.208650.CDS.674, g.208650.CDS.72, g.208650.CDS.2220, g.208650.CDS.1799, g.208650.CDS.1339, g.208650.CDS.1, g.208650.CDS.1423